AGORA2 Streptococcus agalactiae CCUG 37740: genome-scale metabolic model of Streptococcus agalactiae CCUG 37740 (version 2.01)
AGORA2 reconstructs the metabolism of human-associated microbes: drafts from KBase/ModelSEED refined with the DEMETER pipeline (Heinken et al. 2023, PMID 36658342).

The model has 2208 reactions, 1989 metabolites and 888 genes. Metabolites by compartment: cytosol 1522, extracellular space 467.

Subsystems (reactions, genes):
- Exchange/demand reaction: 481, 124
- Transport, extracellular: 474, 127
- Drug metabolism: 174, 4
- Glycerophospholipid metabolism: 132, 42
- Fatty acid synthesis: 120, 9
- Nucleotide interconversion: 70, 50
- Cell wall biosynthesis: 60, 33
- Glycolysis/gluconeogenesis: 33, 44
- Folate metabolism: 29, 28
- Xenobiotics metabolism: 26, 21
- Methionine and cysteine metabolism: 24, 31
- Pyruvate metabolism: 23, 38
- Pyrimidine synthesis: 22, 20
- Ubiquinone and other terpenoid-quinone biosynthesis: 20, 2
- Pentose and glucuronate interconversions: 19, 25
- Starch and sucrose metabolism: 19, 12
- Arginine and proline metabolism: 18, 27
- Aminosugar metabolism: 18, 23
- Peptide metabolism: 18, 3
- Pentose phosphate pathway: 17, 29
- Glycine, serine, alanine, and threonine metabolism: 17, 18
- Fructose and mannose metabolism: 16, 24
- Flavonoid, isoflavonoid, and polyphenol metabolism: 16, 12
- Purine catabolism: 14, 17
- NAD metabolism: 14, 17
- Vitamin B2 metabolism: 13, 15
- Histidine metabolism: 13, 6
- Reactions with no subsystem: 13, 18
- Pyrimidine catabolism: 12, 13
- Phenylalanine metabolism: 12, 15
- Fatty acid oxidation: 11, 11
- Valine, leucine, and isoleucine metabolism: 11, 6
- Purine synthesis: 11, 11
- CoA synthesis: 10, 9
- Propanoate metabolism: 10, 18
- Vitamin B12 metabolism: 10, 0
- Thiamine metabolism: 10, 17
- Galactose metabolism: 9, 10
- Miscellaneous: 9, 12
- Alanine and aspartate metabolism: 8, 8
- Terpenoid backbone biosynthesis: 8, 6
- Vitamin B6 metabolism: 7, 7
- Beta-alanine metabolism: 7, 11
- Lysine metabolism: 7, 7
- Heme synthesis: 7, 1
- Squalene and cholesterol synthesis: 7, 14
- Tryptophan metabolism: 6, 6
- Glutamate metabolism: 6, 6
- Inositol phosphate metabolism: 6, 5
- Butanoate metabolism: 5, 10
- Sulfur metabolism: 5, 10
- Glutathione metabolism: 5, 7
- Urea cycle: 5, 6
- Nucleotide salvage pathway: 4, 8
- Nucleotide sugar metabolism: 4, 9
- Bile acid metabolism: 4, 6
- Tetrahydrobiopterin metabolism: 4, 4
- Cholesterol metabolism: 4, 3
- O-glycan degradation: 4, 1
- Glyoxylate and dicarboxylate metabolism: 4, 4
- Vitamin A metabolism: 4, 6
- Tyrosine metabolism: 3, 8
- Ascorbate and aldarate metabolism: 3, 5
- Geraniol degradation: 3, 5
- Fatty acid biosynthesis: 3, 1
- Zeatin biosynthesis: 2, 2
- Toluene degradation: 2, 2
- Aminobenzoate degradation: 2, 2
- Plant polysaccharide degradation: 2, 2
- N-glycan degradation: 2, 1
- Biotin metabolism: 2, 5
- Atrazine degradation: 2, 4
- C5-branched dibasic acid metabolism: 2, 4
- tRNA Charging: 2, 1
- Bile acid synthesis: 2, 4
- Lipopolysaccharide biosynthesis: 2, 3
- Histone phosphorylation: 2, 4
- Limonene and pinene degradation: 2, 2
- Unassigned: 2, 6
- Selenoamino acid metabolism: 2, 4
- ROS detoxification: 2, 2
- Taurine and hypotaurine metabolism: 2, 5
- Others: 2, 5
- Benzoate degradation: 1, 1
- Carbon fixation pathways in prokaryotes: 1, 1
- Steroid metabolism: 1, 1
- Sphingolipid metabolism: 1, 2
- Biosynthesis of siderophore group nonribosomal peptides: 1, 3
- Primary amine metabolism: 1, 3
- Citric acid cycle: 1, 2
- Cyanoamino acid metabolism: 1, 2
- Oxidative phosphorylation: 1, 2
- Lipoate metabolism: 1, 2
- CoA catabolism: 1, 1